Escherichia coli str. K-12 substr. MG1655 (cgj-tang/MAMBO_MCMC_run): Cell Envelope Biosynthesis
Organism: Escherichia coli
58 reactions and 37 genes.
The model file names no subsystems; reactions are grouped by the subsystem or pathway that their identifiers have in BiGG, VMH, KEGG or MetaCyc, so a group may be only a fragment of its pathway.

1. 3-oxoacyl-[acyl-carrier-protein] reductase (n-C4:0), EC 1.1.1.100
   Acetoacetyl-ACP + proton + Nicotinamide adenine dinucleotide phosphate - reduced <-> (3R)-3-Hydroxyacyl-[acyl-carrier protein] + Nicotinamide adenine dinucleotide phosphate  (cytosol)
   Genes: 0000000.0.peg.1136 [g17] or 0000000.0.peg.2219 [g18]

2. 3-hydroxyacyl-[acyl-carrier-protein] dehydratase (n-C4:0), EC 4.2.1.59
   (3R)-3-Hydroxyacyl-[acyl-carrier protein] -> But-2-enoyl-[acyl-carrier protein] + Water  (cytosol)
   Genes: 0000000.0.peg.187 [g11] or 0000000.0.peg.988 [g12]

3. enoyl-[acyl-carrier-protein] reductase (NADH) (n-C4:0), EC 1.3.1.9
   But-2-enoyl-[acyl-carrier protein] + proton + Nicotinamide adenine dinucleotide - reduced -> Butyryl-ACP (n-C4:0ACP) + Nicotinamide adenine dinucleotide  (cytosol)
   Genes: 0000000.0.peg.1342 [g388]

4. 3-oxoacyl-[acyl-carrier-protein] synthase (n-C6:0), EC 2.3.1.41
   Butyryl-ACP (n-C4:0ACP) + proton + Malonyl-[acyl-carrier protein] -> 3-Oxohexanoyl-[acyl-carrier protein] + acyl carrier protein + carbon dioxide  (cytosol)
   Genes: (0000000.0.peg.1134 [g19] and 0000000.0.peg.1138 [g20]) or 0000000.0.peg.2419 [g21]

5. 3-oxoacyl-[acyl-carrier-protein] reductase (n-C6:0), EC 1.1.1.100
   3-Oxohexanoyl-[acyl-carrier protein] + proton + Nicotinamide adenine dinucleotide phosphate - reduced <-> (R)-3-Hydroxyhexanoyl-[acyl-carrier protein] + Nicotinamide adenine dinucleotide phosphate  (cytosol)
   Genes: 0000000.0.peg.1136 [g17] or 0000000.0.peg.2219 [g18]

6. 3-hydroxyacyl-[acyl-carrier-protein] dehydratase (n-C6:0), EC 4.2.1.59
   (R)-3-Hydroxyhexanoyl-[acyl-carrier protein] -> Water + trans-Hex-2-enoyl-[acyl-carrier protein]  (cytosol)
   Genes: 0000000.0.peg.187 [g11] or 0000000.0.peg.988 [g12]

7. enoyl-[acyl-carrier-protein] reductase (NADH) (n-C6:0), EC 1.3.1.9
   proton + Nicotinamide adenine dinucleotide - reduced + trans-Hex-2-enoyl-[acyl-carrier protein] -> Hexanoyl-ACP (n-C6:0ACP) + Nicotinamide adenine dinucleotide  (cytosol)
   Genes: 0000000.0.peg.1342 [g388]

8. 3-oxoacyl-[acyl-carrier-protein] synthase (n-C8:0), EC 2.3.1.41
   proton + Hexanoyl-ACP (n-C6:0ACP) + Malonyl-[acyl-carrier protein] -> 3-Oxooctanoyl-[acyl-carrier protein] + acyl carrier protein + carbon dioxide  (cytosol)
   Genes: (0000000.0.peg.1134 [g19] and 0000000.0.peg.1138 [g20]) or 0000000.0.peg.2419 [g21]

9. 3-oxoacyl-[acyl-carrier-protein] reductase (n-C8:0), EC 1.1.1.100
   3-Oxooctanoyl-[acyl-carrier protein] + proton + Nicotinamide adenine dinucleotide phosphate - reduced <-> (R)-3-Hydroxyoctanoyl-[acyl-carrier protein] + Nicotinamide adenine dinucleotide phosphate  (cytosol)
   Genes: 0000000.0.peg.1136 [g17] or 0000000.0.peg.2219 [g18]

10. 3-hydroxyacyl-[acyl-carrier-protein] dehydratase (n-C8:0), EC 4.2.1.59
   (R)-3-Hydroxyoctanoyl-[acyl-carrier protein] -> Water + trans-Oct-2-enoyl-[acyl-carrier protein]  (cytosol)
   Genes: 0000000.0.peg.187 [g11] or 0000000.0.peg.988 [g12]

11. enoyl-[acyl-carrier-protein] reductase (NADH) (n-C8:0), EC 1.3.1.9
   proton + Nicotinamide adenine dinucleotide - reduced + trans-Oct-2-enoyl-[acyl-carrier protein] -> Nicotinamide adenine dinucleotide + Octanoyl-ACP (n-C8:0ACP)  (cytosol)
   Genes: 0000000.0.peg.1342 [g388]

12. 3-oxoacyl-[acyl-carrier-protein] synthase (n-C10:0), EC 2.3.1.41
   proton + Malonyl-[acyl-carrier protein] + Octanoyl-ACP (n-C8:0ACP) -> 3-Oxodecanoyl-[acyl-carrier protein] + acyl carrier protein + carbon dioxide  (cytosol)
   Genes: (0000000.0.peg.1134 [g19] and 0000000.0.peg.1138 [g20]) or 0000000.0.peg.2419 [g21]

13. 3-oxoacyl-[acyl-carrier-protein] reductase (n-C10:0), EC 1.1.1.100
   3-Oxodecanoyl-[acyl-carrier protein] + proton + Nicotinamide adenine dinucleotide phosphate - reduced <-> (R)-3-Hydroxydecanoyl-[acyl-carrier protein] + Nicotinamide adenine dinucleotide phosphate  (cytosol)
   Genes: 0000000.0.peg.1136 [g17] or 0000000.0.peg.2219 [g18]

14. 3-hydroxyacyl-[acyl-carrier-protein] dehydratase (n-C10:0), EC 4.2.1.59
   (R)-3-Hydroxydecanoyl-[acyl-carrier protein] -> Water + trans-Dec-2-enoyl-[acyl-carrier protein]  (cytosol)
   Genes: 0000000.0.peg.187 [g11] or 0000000.0.peg.988 [g12]

15. enoyl-[acyl-carrier-protein] reductase (NADH) (n-C10:0), EC 1.3.1.9
   proton + Nicotinamide adenine dinucleotide - reduced + trans-Dec-2-enoyl-[acyl-carrier protein] -> Decanoyl-ACP (n-C10:0ACP) + Nicotinamide adenine dinucleotide  (cytosol)
   Genes: 0000000.0.peg.1342 [g388]

16. 3-oxoacyl-[acyl-carrier-protein] synthase (n-C12:0), EC 2.3.1.41
   Decanoyl-ACP (n-C10:0ACP) + proton + Malonyl-[acyl-carrier protein] -> 3-Oxododecanoyl-[acyl-carrier protein] + acyl carrier protein + carbon dioxide  (cytosol)
   Genes: (0000000.0.peg.1134 [g19] and 0000000.0.peg.1138 [g20]) or 0000000.0.peg.2419 [g21]

17. 3-oxoacyl-[acyl-carrier-protein] reductase (n-C12:0), EC 1.1.1.100
   3-Oxododecanoyl-[acyl-carrier protein] + proton + Nicotinamide adenine dinucleotide phosphate - reduced <-> (R)-3-Hydroxydodecanoyl-[acyl-carrier protein] + Nicotinamide adenine dinucleotide phosphate  (cytosol)
   Genes: 0000000.0.peg.1136 [g17] or 0000000.0.peg.2219 [g18]

18. 3-hydroxyacyl-[acyl-carrier-protein] dehydratase (n-C12:0), EC 4.2.1.59
   (R)-3-Hydroxydodecanoyl-[acyl-carrier protein] -> Water + trans-Dodec-2-enoyl-[acyl-carrier protein]  (cytosol)
   Genes: 0000000.0.peg.187 [g11] or 0000000.0.peg.988 [g12]

19. enoyl-[acyl-carrier-protein] reductase (NADH) (n-C12:0), EC 1.3.1.9
   proton + Nicotinamide adenine dinucleotide - reduced + trans-Dodec-2-enoyl-[acyl-carrier protein] -> Dodecanoyl-ACP (n-C12:0ACP) + Nicotinamide adenine dinucleotide  (cytosol)
   Genes: 0000000.0.peg.1342 [g388]

20. 3-oxoacyl-[acyl-carrier-protein] synthase (n-C14:0), EC 2.3.1.41
   Dodecanoyl-ACP (n-C12:0ACP) + proton + Malonyl-[acyl-carrier protein] -> 3-Oxotetradecanoyl-[acyl-carrier protein] + acyl carrier protein + carbon dioxide  (cytosol)
   Genes: (0000000.0.peg.1134 [g19] and 0000000.0.peg.1138 [g20]) or 0000000.0.peg.2419 [g21]

21. 3-oxoacyl-[acyl-carrier-protein] reductase (n-C14:0), EC 1.1.1.100
   3-Oxotetradecanoyl-[acyl-carrier protein] + proton + Nicotinamide adenine dinucleotide phosphate - reduced <-> (R)-3-Hydroxytetradecanoyl-[acyl-carrier protein] + Nicotinamide adenine dinucleotide phosphate  (cytosol)
   Genes: 0000000.0.peg.1136 [g17] or 0000000.0.peg.2219 [g18]

22. 3-hydroxyacyl-[acyl-carrier-protein] dehydratase (n-C14:0), EC 4.2.1.59
   (R)-3-Hydroxytetradecanoyl-[acyl-carrier protein] -> Water + trans-Tetradec-2-enoyl-[acyl-carrier protein]  (cytosol)
   Genes: 0000000.0.peg.187 [g11] or 0000000.0.peg.988 [g12]

23. enoyl-[acyl-carrier-protein] reductase (NADH) (n-C14:0), EC 1.3.1.9
   proton + Nicotinamide adenine dinucleotide - reduced + trans-Tetradec-2-enoyl-[acyl-carrier protein] -> Myristoyl-ACP (n-C14:0ACP) + Nicotinamide adenine dinucleotide  (cytosol)
   Genes: 0000000.0.peg.1342 [g388]

24. 3-oxoacyl-[acyl-carrier-protein] synthase (n-C16:0), EC 2.3.1.41
   proton + Malonyl-[acyl-carrier protein] + Myristoyl-ACP (n-C14:0ACP) -> 3-Oxohexadecanoyl-[acyl-carrier protein] + acyl carrier protein + carbon dioxide  (cytosol)
   Genes: (0000000.0.peg.1134 [g19] and 0000000.0.peg.1138 [g20]) or 0000000.0.peg.2419 [g21]

25. 3-oxoacyl-[acyl-carrier-protein] reductase (n-C16:0), EC 1.1.1.100
   3-Oxohexadecanoyl-[acyl-carrier protein] + proton + Nicotinamide adenine dinucleotide phosphate - reduced <-> R-3-hydroxypalmitoyl-[acyl-carrier protein] + Nicotinamide adenine dinucleotide phosphate  (cytosol)
   Genes: 0000000.0.peg.1136 [g17] or 0000000.0.peg.2219 [g18]

26. 3-hydroxyacyl-[acyl-carrier-protein] dehydratase (n-C16:0), EC 4.2.1.59
   R-3-hydroxypalmitoyl-[acyl-carrier protein] -> Water + trans-Hexadec-2-enoyl-[acyl-carrier protein]  (cytosol)
   Genes: 0000000.0.peg.187 [g11] or 0000000.0.peg.988 [g12]

27. enoyl-[acyl-carrier-protein] reductase (NADH) (n-C16:0), EC 1.3.1.9
   proton + Nicotinamide adenine dinucleotide - reduced + trans-Hexadec-2-enoyl-[acyl-carrier protein] -> Nicotinamide adenine dinucleotide + Palmitoyl-ACP (n-C16:0ACP)  (cytosol)
   Genes: 0000000.0.peg.1342 [g388]

28. 3-oxoacyl-[acyl-carrier-protein] synthase (n-C18:0), EC 2.3.1.41
   proton + Malonyl-[acyl-carrier protein] + Palmitoyl-ACP (n-C16:0ACP) -> 3-Oxooctadecanoyl-[acyl-carrier protein] + acyl carrier protein + carbon dioxide  (cytosol)
   Genes: 0000000.0.peg.1134 [g19] and 0000000.0.peg.1138 [g20]

29. 3-oxoacyl-[acyl-carrier-protein] reductase (n-C18:0), EC 1.1.1.100
   3-Oxooctadecanoyl-[acyl-carrier protein] + proton + Nicotinamide adenine dinucleotide phosphate - reduced <-> (R)-3-Hydroxyoctadecanoyl-[acyl-carrier protein] + Nicotinamide adenine dinucleotide phosphate  (cytosol)
   Genes: 0000000.0.peg.1136 [g17] or 0000000.0.peg.2219 [g18]

30. 3-hydroxyacyl-[acyl-carrier-protein] dehydratase (n-C18:0), EC 4.2.1.59
   (R)-3-Hydroxyoctadecanoyl-[acyl-carrier protein] -> Water + trans-octadec-2-enoyl-[acyl-carrier protein]  (cytosol)
   Genes: 0000000.0.peg.187 [g11]

31. enoyl-[acyl-carrier-protein] reductase (NADH) (n-C18:0), EC 1.3.1.9
   proton + Nicotinamide adenine dinucleotide - reduced + trans-octadec-2-enoyl-[acyl-carrier protein] -> Nicotinamide adenine dinucleotide + Octadecanoyl-ACP (n-C18:0ACP)  (cytosol)
   Genes: 0000000.0.peg.1342 [g388]

32. acyl-[acyl-carrier-protein] synthetase  (n-C12:0), EC 6.2.1.20
   acyl carrier protein + ATP + laurate -> AMP + Dodecanoyl-ACP (n-C12:0ACP) + Diphosphate  (cytosol)

33. Ethanolamine ammonia-lyase, EC 4.3.1.7
   etha -> acetaldehyde + Ammonium  (cytosol)
   Genes: 0000000.0.peg.2535 [g396] and 0000000.0.peg.2536 [g397]

34. glucosamine-1-phosphate N-acetyltransferase, EC 2.3.1.157
   Acetyl-CoA + D-Glucosamine 1-phosphate -> N-Acetyl-D-glucosamine 1-phosphate + Coenzyme A + proton  (cytosol)
   Genes: 511145.12.peg.3854 [g463]

35. UDP-N-acetylglucosamine diphosphorylase, EC 2.7.7.23
   N-Acetyl-D-glucosamine 1-phosphate + proton + UTP -> Diphosphate + UDP-N-acetyl-alpha-D-glucosamine(2-)  (cytosol)
   Genes: 511145.12.peg.3854 [g463]

36. UDP-N-acetylglucosamine:undecaprenylphosphate N-acetylglucosamine -1-phosphate transferase, EC 2.7.8.33
   UDP-N-acetyl-alpha-D-glucosamine(2-) + Undecaprenyl phosphate -> UMP + Undecaprenyl diphospho N-acetyl-glucosamine  (cytosol)
   Genes: 0000000.0.peg.3900 [g52]

37. UDP-N-acetylglucosamine 2-epimerase, EC 5.1.3.14
   UDP-N-acetyl-alpha-D-glucosamine(2-) <-> UDP-N-acetyl-D-mannosamine  (cytosol)
   Genes: 0000000.0.peg.3902 [g1093]

38. UDP-N-acetyl-D-mannosamine oxidoreductase, EC 1.1.1.336
   Water + 2 Nicotinamide adenine dinucleotide + UDP-N-acetyl-D-mannosamine -> 3 proton + 2 Nicotinamide adenine dinucleotide - reduced + UDP-N-acetyl-D-mannosaminouronate  (cytosol)
   Genes: 0000000.0.peg.3903 [g1092]

39. UDP-N-acetylglucosamine-N-acetylmuramyl-(pentapeptide)pyrophosphoryl-undecaprenol N-acetylglucosamine transferase, EC 2.4.1.227
   UDP-N-acetyl-alpha-D-glucosamine(2-) + Undecaprenyl-diphospho-N-acetylmuramoyl-L-alanyl-D-glutamyl-meso-2,6-diaminopimeloyl-D-alanyl-D-alanine -> proton + Undecaprenyl-diphospho-N-acetylmuramoyl-(N-acetylglucosamine)-L-ala-D-glu-meso-2,6-diaminopimeloyl-D-ala-D-ala + UDP  (cytosol)
   Genes: 0000000.0.peg.94 [g1097]

40. glucose-1-phosphate thymidylyltransferase, EC 2.7.7.24
   dTTP + D-Glucose 1-phosphate + proton -> dTDP-glucose(2-) + Diphosphate  (cytosol)
   Genes: 0000000.0.peg.2116 [g465] or 0000000.0.peg.370 [g466] or 0000000.0.peg.3905 [g467]

41. dTDPglucose 4,6-dehydratase, EC 4.2.1.46
   dTDP-glucose(2-) -> dTDP-4-dehydro-6-deoxy-alpha-D-glucose(2-) + Water  (cytosol)
   Genes: 0000000.0.peg.2118 [g1036] or 0000000.0.peg.3904 [g1037]

42. dTDP-4-amino-4,6-dideoxy-D-glucose transaminase, EC 2.6.1.59
   dTDP-4-dehydro-6-deoxy-alpha-D-glucose(2-) + L-glutamate(1-) -> 2-Oxoglutarate + dTDP-4-amino-4,6-dideoxy-D-galactose  (cytosol)
   Genes: 0000000.0.peg.3907 [g1033]

43. dTDP-4-amino-4,6-dideoxy-D-glucose acetyltransferase, EC 2.3.1.210
   Acetyl-CoA + dTDP-4-amino-4,6-dideoxy-D-galactose -> Coenzyme A + dTDP-4-acetamido-4,6-dideoxy-D-galactose + proton  (cytosol)
   Genes: 0000000.0.peg.3906 [g1032]

44. dTDP-4-dehydrorhamnose 3,5-epimerase, EC 5.1.3.13
   dTDP-4-dehydro-6-deoxy-alpha-D-glucose(2-) -> dTDP-4-dehydro-6-deoxy-L-mannose(2-)  (cytosol)
   Genes: 0000000.0.peg.2114 [g1034]

45. glutamine-fructose-6-phosphate transaminase, EC 2.6.1.16
   D-Fructose 6-phosphate + L-glutamine -> D-Glucosamine 6-phosphate + L-glutamate(1-)  (cytosol)
   Genes: 511145.12.peg.3853 [g514]

46. phosphoglucosamine mutase, EC 5.4.2.10
   D-Glucosamine 1-phosphate <-> D-Glucosamine 6-phosphate  (cytosol)
   Genes: 511145.12.peg.3269 [g857]

47. glutamate racemase, EC 5.1.1.3
   D-Glutamate <-> L-glutamate(1-)  (cytosol)
   Genes: 511145.12.peg.4088 [g551]

48. mannose-1-phosphate guanylyltransferase (GDP), EC 2.7.7.22
   GDP + proton + D-Mannose 1-phosphate -> GDP-alpha-D-mannose(2-) + hydrogenphosphate  (cytosol)
   Genes: 0000000.0.peg.2126 [g717]

49. GDP-D-mannose dehydratase, EC 4.2.1.47
   GDP-alpha-D-mannose(2-) -> GDP-4-dehydro-6-deoxy-alpha-D-mannose(2-) + Water  (cytosol)
   Genes: 0000000.0.peg.2130 [g576]

50. myo-inositol 1-phosphatase, EC 3.1.3.25
   Water + 1D-myo-inositol 1-phosphate(2-) -> myo-inositol + hydrogenphosphate  (cytosol)
   Genes: 0000000.0.peg.2634 [g746]

51. UDP-N-acetylenolpyruvoylglucosamine reductase, EC 1.1.1.158
   proton + Nicotinamide adenine dinucleotide phosphate - reduced + UDP-N-acetyl-3-O-(1-carboxyvinyl)-D-glucosamine -> Nicotinamide adenine dinucleotide phosphate + UDP-N-acetylmuramate  (cytosol)
   Genes: 0000000.0.peg.4089 [g1100]

52. UDP-N-acetylmuramoyl-L-alanine synthetase, EC 6.3.2.8
   L-alanine + ATP + UDP-N-acetylmuramate -> ADP + proton + hydrogenphosphate + UDP-N-acetylmuramoyl-L-alanine  (cytosol)
   Genes: 0000000.0.peg.95 [g1099]

53. UDP-N-acetylmuramoyl-L-alanyl-D-glutamate synthetase, EC 6.3.2.9
   ATP + D-Glutamate + UDP-N-acetylmuramoyl-L-alanine -> ADP + proton + hydrogenphosphate + UDP-N-acetylmuramoyl-L-alanyl-D-glutamate  (cytosol)
   Genes: 0000000.0.peg.92 [g1098]

54. UDP-N-acetylmuramoyl-L-alanyl-D-glutamyl-meso-2,6-diaminopimelate synthetase, EC 6.3.2.13
   meso-2,6-Diaminoheptanedioate + ATP + UDP-N-acetylmuramoyl-L-alanyl-D-glutamate -> ADP + proton + hydrogenphosphate + UDP-N-acetylmuramoyl-L-alanyl-D-gamma-glutamyl-meso-2,6-diaminopimelate  (cytosol)
   Genes: 0000000.0.peg.89 [g1091]

55. UDP-N-acetylmuramoyl-L-alanyl-D-glutamyl-meso-2,6-diaminopimeloyl-D-alanyl-D-alanine synthetase, EC 6.3.2.15
   D-Alanyl-D-alanine + ATP + UDP-N-acetylmuramoyl-L-alanyl-D-gamma-glutamyl-meso-2,6-diaminopimelate -> ADP + proton + hydrogenphosphate + UDP-N-acetylmuramoyl-L-alanyl-D-glutamyl-meso-2,6-diaminopimeloyl-D-alanyl-D-alanine  (cytosol)
   Genes: 0000000.0.peg.90 [g1105]

56. phospho-N-acetylmuramoyl-pentapeptide-transferase (meso-2,6-diaminopimelate), EC 2.7.8.13
   Undecaprenyl phosphate + UDP-N-acetylmuramoyl-L-alanyl-D-glutamyl-meso-2,6-diaminopimeloyl-D-alanyl-D-alanine -> Undecaprenyl-diphospho-N-acetylmuramoyl-L-alanyl-D-glutamyl-meso-2,6-diaminopimeloyl-D-alanyl-D-alanine + UMP  (cytosol)
   Genes: 0000000.0.peg.91 [g841]

57. undecaprenyl-diphosphatase, EC 3.6.1.27
   Water + Undecaprenyl diphosphate -> proton + hydrogenphosphate + Undecaprenyl phosphate  (cytosol)
   Genes: 0000000.0.peg.3150 [g1101]

58. UDPgalactopyranose mutase, EC 5.4.99.9
   UDP-D-galactose(2-) -> UDP-D-galacto-1,4-furanose  (cytosol)
   Genes: 0000000.0.peg.2112 [g1102]

Genes: 0000000.0.peg.187, 0000000.0.peg.988, 0000000.0.peg.1136, 0000000.0.peg.2219, 0000000.0.peg.1134, 0000000.0.peg.1138, 0000000.0.peg.2419, 0000000.0.peg.3900, 0000000.0.peg.1342, 0000000.0.peg.2535, 0000000.0.peg.2536, 511145.12.peg.3854, 0000000.0.peg.2116, 0000000.0.peg.370, 0000000.0.peg.3905, 511145.12.peg.3853, 511145.12.peg.4088, 0000000.0.peg.2130, 0000000.0.peg.2126, 0000000.0.peg.2634, 0000000.0.peg.91, 511145.12.peg.3269, 0000000.0.peg.3906, 0000000.0.peg.3907, 0000000.0.peg.2114, 0000000.0.peg.2118, 0000000.0.peg.3904, 0000000.0.peg.89, 0000000.0.peg.3903, 0000000.0.peg.3902, 0000000.0.peg.94, 0000000.0.peg.92, 0000000.0.peg.95, 0000000.0.peg.4089, 0000000.0.peg.3150, 0000000.0.peg.2112, 0000000.0.peg.90